Pyruvate metabolism in an organism or community that the file does not name
Subsystem of SRR9220158.asm1 (Gibbons-Lab/2021_microbiome_course_data), a genome-scale metabolic model of an organism or community that the file does not name. It holds 20 reactions and 41 genes.
The model file names no subsystems; reactions are grouped by the subsystem or pathway that their identifiers have in BiGG, VMH, KEGG or MetaCyc, so a group may be only a fragment of its pathway.

1. AADb
   Acetate + ATP <-> Acetyl-adenylate + Diphosphate  (cytosol)
   Genes: k141_181_64

2. AADa
   Acetyl-adenylate + CoA <-> Acetyl-CoA + AMP  (cytosol)
   Genes: k141_181_64

3. Acetaldehyde dehydrogenase (acetylating), EC 1.2.1.10
   Acetaldehyde + CoA + NAD+ <-> Acetyl-CoA + H+ + NADH  (cytosol)
   Genes: k141_137_6 or k141_161_54 or k141_19_20 or k141_77_136

4. Phosphotransacetylase, EC 2.3.1.8
   Acetyl-CoA + Phosphate <-> Acetyl phosphate + CoA  (cytosol)
   Genes: k141_147_122 or k141_161_46 or k141_161_51

5. Acetate kinase, EC 2.7.2.1, 2.7.2.15
   Acetate + ATP <-> Acetyl phosphate + ADP  (cytosol)
   Genes: k141_137_102 or k141_147_123 or k141_208_240

6. Succinyl-CoA:acetate CoA transferase, EC 2.8.3.18
   Acetate + Succinyl-CoA <-> Acetyl-CoA + Succinate  (cytosol)
   Genes: k141_114_64

7. 2-alpha-Hydroxyethylthiamine diphosphate lipoamide
   Hydroxy ethyl Thiamin diphosphate + Lipoamide <-> S-Acetyldihydrolipoamide + Thiamine diphosphate  (cytosol)
   Genes: k141_78_87

8. Acetyl-CoA synthetase, EC 6.2.1.1
   Acetate + ATP + CoA -> Acetyl-CoA + AMP + Diphosphate  (cytosol)
   Genes: k141_181_64

9. Alcohol dehydrogenase (L-lactaldehyde), EC 1.1.1.21, 1.1.1.6, 1.1.1.78
   L-Lactaldehyde + NAD+ <-> H+ + Methylglyoxal + NADH  (cytosol)
   Genes: k141_131_72 or k141_77_131

10. Aldose reductase (acetol)
   Acetol cytosol + H+ + NADPH -> (S)-Propane-1,2-diol + NADP+  (cytosol)
   Genes: k141_137_7 or k141_19_20

11. (S)-Malate:(acceptor) oxidoreductase, EC 1.1.5.4
   FAD + L-Malate -> FADH2 + Oxaloacetate  (cytosol)
   Genes: k141_144_41

12. Oxaloacetate decarboxylase, EC 1.1.1.38, 1.1.1.40, 4.1.1.3
   H+ + Oxaloacetate -> CO2 + Pyruvate  (cytosol)
   Genes: k141_161_46 or k141_208_241

13. D-lactate dehydrogenase, EC 1.1.1.28
   D-Lactate + NAD+ <-> H+ + NADH + Pyruvate  (cytosol)
   Genes: k141_131_45 or k141_144_117 or k141_196_58

14. Pyruvate formate lyase, EC 2.3.1.54
   CoA + Pyruvate -> Acetyl-CoA + Formate  (cytosol)
   Genes: k141_219_105 or k141_22_9 or k141_71_121 or (k141_137_101 and k141_219_104) or (k141_219_104 and k141_219_105) or (k141_219_104 and k141_22_9) or (k141_219_22 and k141_219_23) or (k141_219_23 and k141_71_121) or (k141_71_121 and k141_71_122) or (k141_219_104 and k141_219_105 and k141_22_9)

15. Pyruvate flavodoxin oxidoreductase, EC 1.2.7.-, 1.2.7.1
   CoA + Flavodoxin (oxidized) - obsolete + H+ + Pyruvate -> Acetyl-CoA + CO2 + Flavodoxin (reduced) - obsolete  (cytosol)
   Genes: (k141_114_90 and k141_196_61) or (k141_196_61 and k141_65_117)

16. D-Lactaldehyde NAD+ oxidoreductase (glutathione-formylating)
   Reduced glutathione + D-Lactaldehyde + NAD+ <-> H+ + (R)-S-Lactoylglutathione + NADH  (cytosol)
   Genes: k141_77_131

17. L LACD
   2 Ferricytochrome c C42H52FeN8O6S2 + L-Lactate -> 2 Ferrocytochrome c C42H53FeN8O6S2 + Pyruvate  (cytosol)
   Genes: k141_159_60

18. Sodium transport out via ABC system, EC 3.6.3.15, 3.6.3.7
   ATP [cytosol] + H2O [cytosol] + Sodium [cytosol] -> ADP [cytosol] + H+ [cytosol] + Sodium [extracellular space] + Phosphate [cytosol]
   Genes: k141_46_45

19. Alcohol dehydrogenase  reverse rxn  acetaldehyde   ethanol, EC 1.1.1.1, 1.1.1.71
   Acetaldehyde + H+ + NADH <-> Ethanol + NAD+  (cytosol)
   Genes: k141_137_229 or k141_159_45 or k141_181_45 or k141_24_16 or k141_5_97 or k141_77_131 or k141_77_160

20. Alcohol dehydrogenase (ethanol), EC 1.1.1.1, 1.1.1.71
   Ethanol + NAD+ <-> Acetaldehyde + H+ + NADH  (cytosol)
   Genes: k141_159_45 or k141_161_56 or k141_19_20 or k141_24_16 or k141_77_131